Generated by homology with MetaCyc database (JunGeng/Microbiota-D3): glycolysis II (from fructose 6-phosphate)
Organism: an organism or community that the file does not name
8 reactions and 14 genes.

1. 6-phosphofructokinase;6-phosphofructose kinase, EC 2.7.1.11
   ATP + beta-D-fructofuranose 6-phosphate → ADP + beta-D-fructose 1,6-bisphosphate + H+  (system)
   Genes: WP_002564617.1 or WP_002565848.1

2. fructose-bisphosphate aldolase;fructose-1,6-bisphosphate aldolase;D-fructose-1,6-bisphosphate D-glyceraldehyde-3-phosphate-lyase (glycerone-phosphate-forming);fructose bisphosphate aldolase;D-fructose 1,6-bisphosphate aldolase, EC 4.1.2.13
   beta-D-fructose 1,6-bisphosphate ⇌ glycerone phosphate + D-glyceraldehyde 3-phosphate  (system)
   Genes: WP_002570678.1 or WP_002574189.1 or WP_002576541.1

3. triose phosphate isomerase;D-glyceraldehyde-3-phosphate aldose-ketose-isomerase;triosephosphate isomerase;triose-phosphate isomerase, EC 5.3.1.1
   D-glyceraldehyde 3-phosphate ⇌ glycerone phosphate  (system)
   Genes: WP_002574025.1 or WP_002574026.1 or WP_002576276.1

4. glyceraldehyde-3-phosphate dehydrogenase;NAD-dependent glyceraldehyde-3-phosphate dehydrogenase;NAD+-dependent glyceraldehyde-3-phosphate dehydrogenase;glyceraldehyde 3-phosphate dehydrogenase, EC 1.2.1.12
   D-glyceraldehyde 3-phosphate + NAD+ + phosphate ⇌ 3-phospho-D-glyceroyl-phosphate + NADH + H+  (system)
   Genes: WP_002574024.1

5. phosphoglycerate kinase;3-phosphoglycerate kinase, EC 2.7.2.3
   ATP + 3-phospho-D-glycerate ⇌ ADP + 3-phospho-D-glyceroyl-phosphate  (system)
   Genes: WP_002574025.1

6. 2,3-bisphosphoglycerate-independent phosphoglycerate mutase;2,3-bisphosphoglycerate-dependent phosphoglycerate mutase;cofactor-independent phosphoglycerate mutase, EC 5.4.2.12
   2-phospho-D-glycerate ⇌ 3-phospho-D-glycerate  (system)
   Genes: WP_002569861.1 or WP_002574027.1 or WP_002574364.1

7. enolase;phosphoglycerate enolase;phosphopyruvate hydratase, EC 4.2.1.11
   2-phospho-D-glycerate ⇌ phosphoenolpyruvate + H2O  (system)
   Genes: WP_002575625.1

8. pyruvate kinase, EC 2.7.1.40
   ADP + phosphoenolpyruvate + H+ → ATP + pyruvate  (system)
   Genes: WP_002567945.1

Genes: WP_002574024.1, WP_002570678.1, WP_002574189.1, WP_002576541.1, WP_002564617.1, WP_002565848.1, WP_002569861.1, WP_002574027.1, WP_002574364.1, WP_002575625.1, WP_002574025.1, WP_002574026.1, WP_002576276.1, WP_002567945.1